A KEGG organism pathway
Organism: Coniophora puteana (Eukaryotes > Fungi > Basidiomycetes > Agaricomycetes) (part 1 of 9)
Derived from the reference map by orthology, which does not show that the pathway is active here.

Reaction sequence 1
Step 1: trans,trans-Farnesyl diphosphate <=> Presqualene diphosphate. 2 trans,trans-Farnesyl diphosphate <=> Diphosphate + Presqualene diphosphate (R00702, EC 2.5.1.21). Catalysed by farnesyl-diphosphate farnesyltransferase: CONPUDRAFT_112596.
Step 2: Presqualene diphosphate <=> Squalene. Presqualene diphosphate + NADPH + H+ <=> Diphosphate + Squalene + NADP+ (R02872, EC 2.5.1.21). Catalysed by farnesyl-diphosphate farnesyltransferase: CONPUDRAFT_112596.
Step 3: Squalene <=> (S)-2,3-Epoxysqualene. Squalene + Oxygen + [Reduced NADPH---hemoprotein reductase] <=> (S)-2,3-Epoxysqualene + [Oxidized NADPH---hemoprotein reductase] + H2O (R02874, EC 1.14.14.17). Catalysed by squalene monooxygenase: CONPUDRAFT_160880.
Step 4: (S)-2,3-Epoxysqualene <=> Lanosterol (R03199, EC 5.4.99.7). Catalysed by lanosterol synthase: CONPUDRAFT_127073.
Step 5: Lanosterol <=> 4,4-Dimethyl-5alpha-cholesta-8,14,24-trien-3beta-ol. Lanosterol + 3 [Reduced NADPH---hemoprotein reductase] + 3 Oxygen <=> 4,4-Dimethyl-5alpha-cholesta-8,14,24-trien-3beta-ol + Formate + 3 [Oxidized NADPH---hemoprotein reductase] + 4 H2O (R05640, EC 1.14.14.154). Catalysed by sterol 14alpha-demethylase: CONPUDRAFT_119932, CONPUDRAFT_155370.
Step 6: 4,4-Dimethyl-5alpha-cholesta-8,14,24-trien-3beta-ol <=> 14-Demethyllanosterol. 14-Demethyllanosterol + NADP+ <=> 4,4-Dimethyl-5alpha-cholesta-8,14,24-trien-3beta-ol + NADPH + H+ (R05639, EC 1.3.1.70). Catalysed by Delta14-sterol reductase: CONPUDRAFT_146424.
Step 7: 14-Demethyllanosterol <=> 4alpha-Methylzymosterol-4-carboxylate. 14-Demethyllanosterol + 6 Ferrocytochrome b5 + 3 Oxygen + 6 H+ <=> 4alpha-Methylzymosterol-4-carboxylate + 6 Ferricytochrome b5 + 4 H2O (R07509, EC 1.14.18.9). Catalysed by methylsterol monooxygenase: CONPUDRAFT_84211.
Step 8: 4alpha-Methylzymosterol-4-carboxylate <=> 3-Keto-4-methylzymosterol. 4alpha-Methylzymosterol-4-carboxylate + NADP+ <=> 3-Keto-4-methylzymosterol + NADPH + H+ + CO2 (R07494, EC 1.1.1.170). Catalysed by sterol-4alpha-carboxylate 3-dehydrogenase (decarboxylating): CONPUDRAFT_124515, CONPUDRAFT_126428, CONPUDRAFT_91182.
Step 9: 3-Keto-4-methylzymosterol <=> 4alpha-Methylzymosterol. 3-Keto-4-methylzymosterol + NADPH + H+ <=> 4alpha-Methylzymosterol + NADP+ (R07495, EC 1.1.1.270). Catalysed by 3-keto steroid reductase: CONPUDRAFT_103632.
Step 10: 4alpha-Methylzymosterol <=> 4alpha-Carboxy-5alpha-cholesta-8,24-dien-3beta-ol. 4alpha-Methylzymosterol + 6 Ferrocytochrome b5 + 3 Oxygen + 6 H+ <=> 4alpha-Carboxy-5alpha-cholesta-8,24-dien-3beta-ol + 6 Ferricytochrome b5 + 4 H2O (R12403, EC 1.14.18.9). Catalysed by methylsterol monooxygenase: CONPUDRAFT_84211.
Step 11: 4alpha-Carboxy-5alpha-cholesta-8,24-dien-3beta-ol <=> Zymosterone. 4alpha-Carboxy-5alpha-cholesta-8,24-dien-3beta-ol + NADP+ <=> Zymosterone + NADPH + H+ + CO2 (R12404, EC 1.1.1.170). Catalysed by sterol-4alpha-carboxylate 3-dehydrogenase (decarboxylating): CONPUDRAFT_124515, CONPUDRAFT_126428, CONPUDRAFT_91182.
Step 12: Zymosterone <=> Zymosterol. Zymosterone + NADPH + H+ <=> Zymosterol + NADP+ (R12405, EC 1.1.1.270). Catalysed by 3-keto steroid reductase: CONPUDRAFT_103632.
Step 13: Zymosterol <=> Fecosterol. S-Adenosyl-L-methionine + Zymosterol <=> S-Adenosyl-L-homocysteine + Fecosterol (R04427, EC 2.1.1.41). Catalysed by sterol 24-C-methyltransferase: CONPUDRAFT_138796.
Step 14: Fecosterol <=> Episterol (R07497). Catalysed by C-8 sterol isomerase: CONPUDRAFT_128069.
Step 15: Episterol <=> 5-Dehydroepisterol. Episterol + 2 Ferrocytochrome b5 + Oxygen + 2 H+ <=> 5-Dehydroepisterol + 2 Ferricytochrome b5 + 2 H2O (R07491, EC 1.14.19.20). Catalysed by Delta7-sterol 5-desaturase: CONPUDRAFT_135618, CONPUDRAFT_159631, CONPUDRAFT_84469.
Step 16: 5-Dehydroepisterol <=> Ergosta-5,7,22,24(28)-tetraen-3beta-ol. 5-Dehydroepisterol + NADPH + H+ + Oxygen <=> Ergosta-5,7,22,24(28)-tetraen-3beta-ol + NADP+ + 2 H2O (R07506, EC 1.14.19.41). Catalysed by sterol 22-desaturase: CONPUDRAFT_94730.
Step 17: Ergosta-5,7,22,24(28)-tetraen-3beta-ol <=> Ergosterol. Ergosterol + NADP+ <=> Ergosta-5,7,22,24(28)-tetraen-3beta-ol + NADPH + H+ (R05641, EC 1.3.1.71). Catalysed by Delta24(24(1))-sterol reductase: CONPUDRAFT_138512.
Step 18: Ergosterol <=> Vitamin D2. Ergosterol + hn <=> Vitamin D2 (R03677). Non-enzymatic.

Reaction sequence 2 (genes listed for only part of it)
Step 1: Acetyl-[acyl-carrier protein] + Malonyl-[acyl-carrier protein] <=> Acetoacetyl-[acp]. Acetyl-[acyl-carrier protein] + Malonyl-[acyl-carrier protein] <=> Acetoacetyl-[acp] + CO2 + Acyl-carrier protein (R04355, EC 2.3.1.86). Catalysed by fatty acid synthase subunit alpha, fungi type: CONPUDRAFT_71103.
Step 2: Acetoacetyl-[acp] <=> (3R)-3-Hydroxybutanoyl-[acyl-carrier protein]. (3R)-3-Hydroxybutanoyl-[acyl-carrier protein] + NADP+ <=> Acetoacetyl-[acp] + NADPH + H+ (R04533, EC 1.1.1.100, 2.3.1.86). Catalysed by 3-oxoacyl-[acyl-carrier protein] reductase: CONPUDRAFT_140781; fatty acid synthase subunit alpha, fungi type: CONPUDRAFT_71103.
Step 3: (3R)-3-Hydroxybutanoyl-[acyl-carrier protein] <=> But-2-enoyl-[acyl-carrier protein]. Reaction R04428. No gene is listed for this step.
Step 4: But-2-enoyl-[acyl-carrier protein] <=> Butyryl-[acp]. Reaction R04429 or R04430. No gene is listed for this step.
Step 5: Butyryl-[acp] + Malonyl-[acyl-carrier protein] <=> 3-Oxohexanoyl-[acp]. Butyryl-[acp] + Malonyl-[acyl-carrier protein] <=> 3-Oxohexanoyl-[acp] + CO2 + Acyl-carrier protein (R04952, EC 2.3.1.86). Catalysed by fatty acid synthase subunit alpha, fungi type: CONPUDRAFT_71103.
Step 6: 3-Oxohexanoyl-[acp] <=> (3R)-3-Hydroxyhexanoyl-[acyl-carrier protein]. (3R)-3-Hydroxyhexanoyl-[acyl-carrier protein] + NADP+ <=> 3-Oxohexanoyl-[acp] + NADPH + H+ (R04953, EC 1.1.1.100, 2.3.1.86). Catalysed by 3-oxoacyl-[acyl-carrier protein] reductase: CONPUDRAFT_140781; fatty acid synthase subunit alpha, fungi type: CONPUDRAFT_71103.
Step 7: (3R)-3-Hydroxyhexanoyl-[acyl-carrier protein] <=> trans-Hex-2-enoyl-[acp]. Reaction R04954. No gene is listed for this step.
Step 8: trans-Hex-2-enoyl-[acp] <=> Hexanoyl-[acp]. Reaction R04955 or R04956. No gene is listed for this step.
Step 9: Hexanoyl-[acp] + Malonyl-[acyl-carrier protein] <=> 3-Oxooctanoyl-[acp]. Hexanoyl-[acp] + Malonyl-[acyl-carrier protein] <=> 3-Oxooctanoyl-[acp] + CO2 + Acyl-carrier protein (R04957, EC 2.3.1.86). Catalysed by fatty acid synthase subunit alpha, fungi type: CONPUDRAFT_71103.
Step 10: 3-Oxooctanoyl-[acp] <=> (3R)-3-Hydroxyoctanoyl-[acyl-carrier protein]. (3R)-3-Hydroxyoctanoyl-[acyl-carrier protein] + NADP+ <=> 3-Oxooctanoyl-[acp] + NADPH + H+ (R04536, EC 1.1.1.100, 2.3.1.86). Catalysed by 3-oxoacyl-[acyl-carrier protein] reductase: CONPUDRAFT_140781; fatty acid synthase subunit alpha, fungi type: CONPUDRAFT_71103.
Step 11: (3R)-3-Hydroxyoctanoyl-[acyl-carrier protein] <=> trans-Oct-2-enoyl-[acp]. Reaction R04537. No gene is listed for this step.
Step 12: trans-Oct-2-enoyl-[acp] <=> Octanoyl-[acp]. Reaction R04958 or R04959. No gene is listed for this step.
Step 13: Octanoyl-[acp] + Malonyl-[acyl-carrier protein] <=> 3-Oxodecanoyl-[acp]. Octanoyl-[acp] + Malonyl-[acyl-carrier protein] <=> 3-Oxodecanoyl-[acp] + CO2 + Acyl-carrier protein (R04960, EC 2.3.1.86). Catalysed by fatty acid synthase subunit alpha, fungi type: CONPUDRAFT_71103.
Step 14: 3-Oxodecanoyl-[acp] <=> (3R)-3-Hydroxydecanoyl-[acyl-carrier protein]. (3R)-3-Hydroxydecanoyl-[acyl-carrier protein] + NADP+ <=> 3-Oxodecanoyl-[acp] + NADPH (R04534, EC 1.1.1.100, 2.3.1.86). Catalysed by 3-oxoacyl-[acyl-carrier protein] reductase: CONPUDRAFT_140781; fatty acid synthase subunit alpha, fungi type: CONPUDRAFT_71103.
Step 15: (3R)-3-Hydroxydecanoyl-[acyl-carrier protein] <=> trans-Dec-2-enoyl-[acp]. Reaction R04535. No gene is listed for this step.
Step 16: trans-Dec-2-enoyl-[acp] <=> Decanoyl-[acp]. Reaction R04961 or R04962. No gene is listed for this step.
Step 17: Decanoyl-[acp] + Malonyl-[acyl-carrier protein] <=> 3-Oxododecanoyl-[acp]. Decanoyl-[acp] + Malonyl-[acyl-carrier protein] <=> 3-Oxododecanoyl-[acp] + CO2 + Acyl-carrier protein (R04963, EC 2.3.1.86). Catalysed by fatty acid synthase subunit alpha, fungi type: CONPUDRAFT_71103.
Step 18: 3-Oxododecanoyl-[acp] <=> (3R)-3-Hydroxydodecanoyl-[acyl-carrier protein]. (3R)-3-Hydroxydodecanoyl-[acyl-carrier protein] + NADP+ <=> 3-Oxododecanoyl-[acp] + NADPH + H+ (R04964, EC 1.1.1.100, 2.3.1.86). Catalysed by 3-oxoacyl-[acyl-carrier protein] reductase: CONPUDRAFT_140781; fatty acid synthase subunit alpha, fungi type: CONPUDRAFT_71103.
Step 19: (3R)-3-Hydroxydodecanoyl-[acyl-carrier protein] <=> trans-Dodec-2-enoyl-[acp]. Reaction R04965. No gene is listed for this step.
Step 20: trans-Dodec-2-enoyl-[acp] <=> Dodecanoyl-[acyl-carrier protein]. Reaction R04724 or R04725. No gene is listed for this step.
Step 21: Dodecanoyl-[acyl-carrier protein] + Malonyl-[acyl-carrier protein] <=> 3-Oxotetradecanoyl-[acp]. Dodecanoyl-[acyl-carrier protein] + Malonyl-[acyl-carrier protein] <=> 3-Oxotetradecanoyl-[acp] + CO2 + Acyl-carrier protein (R04726, EC 2.3.1.86). Catalysed by fatty acid synthase subunit alpha, fungi type: CONPUDRAFT_71103.
Step 22: 3-Oxotetradecanoyl-[acp] <=> (3R)-3-Hydroxytetradecanoyl-[acyl-carrier protein]. (3R)-3-Hydroxytetradecanoyl-[acyl-carrier protein] + NADP+ <=> 3-Oxotetradecanoyl-[acp] + NADPH + H+ (R04566, EC 1.1.1.100, 2.3.1.86). Catalysed by 3-oxoacyl-[acyl-carrier protein] reductase: CONPUDRAFT_140781; fatty acid synthase subunit alpha, fungi type: CONPUDRAFT_71103.
Step 23: (3R)-3-Hydroxytetradecanoyl-[acyl-carrier protein] <=> trans-Tetradec-2-enoyl-[acp]. Reaction R04568. No gene is listed for this step.
Step 24: trans-Tetradec-2-enoyl-[acp] <=> Tetradecanoyl-[acp]. Reaction R04966 or R04967. No gene is listed for this step.
Step 25: Tetradecanoyl-[acp] + Malonyl-[acyl-carrier protein] <=> 3-Oxohexadecanoyl-[acp]. Tetradecanoyl-[acp] + Malonyl-[acyl-carrier protein] <=> 3-Oxohexadecanoyl-[acp] + CO2 + Acyl-carrier protein (R04968, EC 2.3.1.86). Catalysed by fatty acid synthase subunit alpha, fungi type: CONPUDRAFT_71103.
Step 26: 3-Oxohexadecanoyl-[acp] <=> (3R)-3-Hydroxypalmitoyl-[acyl-carrier protein]. (3R)-3-Hydroxypalmitoyl-[acyl-carrier protein] + NADP+ <=> 3-Oxohexadecanoyl-[acp] + NADPH + H+ (R04543, EC 1.1.1.100, 2.3.1.86). Catalysed by 3-oxoacyl-[acyl-carrier protein] reductase: CONPUDRAFT_140781; fatty acid synthase subunit alpha, fungi type: CONPUDRAFT_71103.
Step 27: (3R)-3-Hydroxypalmitoyl-[acyl-carrier protein] <=> trans-Hexadec-2-enoyl-[acp]. Reaction R04544. No gene is listed for this step.
Step 28: trans-Hexadec-2-enoyl-[acp] <=> Hexadecanoyl-[acp]. Reaction R04969 or R04970. No gene is listed for this step.

Reaction sequence 3
Step 1: beta-D-Glucose 6-phosphate <=> D-Glucono-1,5-lactone 6-phosphate. beta-D-Glucose 6-phosphate + NADP+ <=> D-Glucono-1,5-lactone 6-phosphate + NADPH + H+ (R02736, EC 1.1.1.363, 1.1.1.49). Catalysed by glucose-6-phosphate 1-dehydrogenase: CONPUDRAFT_84810. Alternatively: beta-D-Glucose 6-phosphate + NAD+ <=> D-Glucono-1,5-lactone 6-phosphate + NADH + H+ (R10907, EC 1.1.1.363). Catalysed by glucose-6-phosphate 1-dehydrogenase: CONPUDRAFT_84810.
Step 2: D-Glucono-1,5-lactone 6-phosphate <=> 6-Phospho-D-gluconate. D-Glucono-1,5-lactone 6-phosphate + H2O <=> 6-Phospho-D-gluconate (R02035, EC 3.1.1.31). Catalysed by 6-phosphogluconolactonase: CONPUDRAFT_148585.
Step 3: 6-Phospho-D-gluconate <=> D-Ribulose 5-phosphate. 6-Phospho-D-gluconate + NADP+ <=> D-Ribulose 5-phosphate + CO2 + NADPH + H+ (R01528, EC 1.1.1.44). Catalysed by 6-phosphogluconate dehydrogenase: CONPUDRAFT_148579. Alternatively: 6-Phospho-D-gluconate + NAD+ <=> D-Ribulose 5-phosphate + CO2 + NADH + H+ (R10221, EC 1.1.1.343). Catalysed by 6-phosphogluconate dehydrogenase: CONPUDRAFT_148579.
Step 4: D-Ribulose 5-phosphate <=> D-Xylulose 5-phosphate (R01529, EC 5.1.3.1). Catalysed by ribulose-phosphate 3-epimerase: CONPUDRAFT_115545.
Step 5: From the product of step 3: D-Ribulose 5-phosphate <=> D-Ribose 5-phosphate. D-Ribose 5-phosphate <=> D-Ribulose 5-phosphate (R01056, EC 5.3.1.6). Catalysed by ribose 5-phosphate isomerase A: CONPUDRAFT_85167.
Step 6: D-Ribose 5-phosphate + D-Xylulose 5-phosphate <=> Sedoheptulose 7-phosphate + D-Glyceraldehyde 3-phosphate. Sedoheptulose 7-phosphate + D-Glyceraldehyde 3-phosphate <=> D-Ribose 5-phosphate + D-Xylulose 5-phosphate (R01641, EC 2.2.1.1). Catalysed by transketolase: CONPUDRAFT_79926.
Step 7: Sedoheptulose 7-phosphate + D-Glyceraldehyde 3-phosphate <=> D-Erythrose 4-phosphate + D-Fructose 6-phosphate (R08575, EC 2.2.1.2). Catalysed by transaldolase: CONPUDRAFT_129338, CONPUDRAFT_85253.
Step 8: D-Erythrose 4-phosphate + D-Xylulose 5-phosphate <=> D-Fructose 6-phosphate + D-Glyceraldehyde 3-phosphate. D-Fructose 6-phosphate + D-Glyceraldehyde 3-phosphate <=> D-Erythrose 4-phosphate + D-Xylulose 5-phosphate (R01067, EC 2.2.1.1). Catalysed by transketolase: CONPUDRAFT_79926.
Step 9: D-Fructose 6-phosphate <=> alpha-D-Glucose 6-phosphate. alpha-D-Glucose 6-phosphate <=> D-Fructose 6-phosphate (R13199, EC 5.3.1.9). Catalysed by glucose-6-phosphate isomerase: CONPUDRAFT_84514.
Step 10: alpha-D-Glucose 6-phosphate <=> beta-D-Glucose 6-phosphate (R02739, EC 5.1.3.15, 5.3.1.9). Catalysed by glucose-6-phosphate 1-epimerase: CONPUDRAFT_115319, CONPUDRAFT_118890; glucose-6-phosphate isomerase: CONPUDRAFT_84514.

Reaction sequence 4
Step 1: Pyruvate <=> (S)-2-Acetolactate. (S)-2-Acetolactate + CO2 <=> 2 Pyruvate (R00226, EC 2.2.1.6). Catalysed by acetolactate synthase I/II/III large subunit: CONPUDRAFT_47163; acetolactate synthase I/III small subunit: CONPUDRAFT_120698.
Step 2: (S)-2-Acetolactate <=> 3-Hydroxy-3-methyl-2-oxobutanoic acid (R05071, EC 1.1.1.86). Catalysed by ketol-acid reductoisomerase: CONPUDRAFT_51311.
Step 3: 3-Hydroxy-3-methyl-2-oxobutanoic acid => (R)-2,3-Dihydroxy-3-methylbutanoate. (R)-2,3-Dihydroxy-3-methylbutanoate + NADP+ <=> 3-Hydroxy-3-methyl-2-oxobutanoic acid + NADPH + H+ (R04440, EC 1.1.1.86). Catalysed by ketol-acid reductoisomerase: CONPUDRAFT_51311.
  Alternative to steps 2-3: (S)-2-Acetolactate => (R)-2,3-Dihydroxy-3-methylbutanoate. (R)-2,3-Dihydroxy-3-methylbutanoate + NADP+ <=> (S)-2-Acetolactate + NADPH + H+ (R04439, EC 1.1.1.86). Catalysed by ketol-acid reductoisomerase: CONPUDRAFT_51311.
Step 4: (R)-2,3-Dihydroxy-3-methylbutanoate <=> 3-Methyl-2-oxobutanoic acid. (R)-2,3-Dihydroxy-3-methylbutanoate <=> 3-Methyl-2-oxobutanoic acid + H2O (R04441, EC 4.2.1.9). Catalysed by dihydroxy-acid dehydratase: CONPUDRAFT_104220, CONPUDRAFT_164065, CONPUDRAFT_56846.
Step 5: 3-Methyl-2-oxobutanoic acid <=> L-Valine. L-Valine + 2-Oxoglutarate <=> 3-Methyl-2-oxobutanoic acid + L-Glutamate (R01214, EC 2.6.1.42). Catalysed by branched-chain amino acid aminotransferase: CONPUDRAFT_133694, CONPUDRAFT_95052.
Step 6: New starting compound: 2-Oxobutanoate <=> (S)-2-Aceto-2-hydroxybutanoate. Pyruvate + 2-Oxobutanoate <=> (S)-2-Aceto-2-hydroxybutanoate + CO2 (R08648, EC 2.2.1.6). Catalysed by acetolactate synthase I/II/III large subunit: CONPUDRAFT_47163; acetolactate synthase I/III small subunit: CONPUDRAFT_120698.
Step 7: (S)-2-Aceto-2-hydroxybutanoate <=> (R)-3-Hydroxy-3-methyl-2-oxopentanoate (R05069, EC 1.1.1.86). Catalysed by ketol-acid reductoisomerase: CONPUDRAFT_51311.
Step 8: (R)-3-Hydroxy-3-methyl-2-oxopentanoate => (R)-2,3-Dihydroxy-3-methylpentanoate. (R)-2,3-Dihydroxy-3-methylpentanoate + NADP+ <=> (R)-3-Hydroxy-3-methyl-2-oxopentanoate + NADPH + H+ (R05068, EC 1.1.1.86). Catalysed by ketol-acid reductoisomerase: CONPUDRAFT_51311.
Step 9: (R)-2,3-Dihydroxy-3-methylpentanoate <=> (S)-3-Methyl-2-oxopentanoic acid. (R)-2,3-Dihydroxy-3-methylpentanoate <=> (S)-3-Methyl-2-oxopentanoic acid + H2O (R05070, EC 4.2.1.9). Catalysed by dihydroxy-acid dehydratase: CONPUDRAFT_104220, CONPUDRAFT_164065, CONPUDRAFT_56846.
Step 10: (S)-3-Methyl-2-oxopentanoic acid <=> L-Isoleucine. L-Isoleucine + 2-Oxoglutarate <=> (S)-3-Methyl-2-oxopentanoic acid + L-Glutamate (R02199, EC 2.6.1.42). Catalysed by branched-chain amino acid aminotransferase: CONPUDRAFT_133694, CONPUDRAFT_95052.

Reaction sequence 5
Step 1: 2-Oxoglutarate + Acetyl-CoA <=> (R)-2-Hydroxybutane-1,2,4-tricarboxylate. Acetyl-CoA + H2O + 2-Oxoglutarate <=> (R)-2-Hydroxybutane-1,2,4-tricarboxylate + CoA (R00271, EC 2.3.3.14). Catalysed by homocitrate synthase: CONPUDRAFT_80635.
Step 2: (R)-2-Hydroxybutane-1,2,4-tricarboxylate <=> (Z)-But-1-ene-1,2,4-tricarboxylate. (R)-2-Hydroxybutane-1,2,4-tricarboxylate <=> (Z)-But-1-ene-1,2,4-tricarboxylate + H2O (R03444, EC 4.2.1.-). Catalysed by homoaconitase: CONPUDRAFT_78822.
Step 3: (Z)-But-1-ene-1,2,4-tricarboxylate <=> Homoisocitrate. Homoisocitrate <=> (Z)-But-1-ene-1,2,4-tricarboxylate + H2O (R04371, EC 4.2.1.36). Catalysed by homoaconitate hydratase: CONPUDRAFT_119840.
Step 4: Homoisocitrate <=> 2-Oxoadipate. Homoisocitrate + NAD+ <=> 2-Oxoadipate + CO2 + NADH + H+ (R01934, EC 1.1.1.87). Catalysed by homoisocitrate dehydrogenase: CONPUDRAFT_64839.
Step 5: 2-Oxoadipate <=> L-2-Aminoadipate. L-2-Aminoadipate + 2-Oxoglutarate <=> 2-Oxoadipate + L-Glutamate (R01939, EC 2.6.1.39). Catalysed by aromatic amino acid aminotransferase I / 2-aminoadipate transaminase: CONPUDRAFT_140570.
Step 6: L-2-Aminoadipate <=> L-2-Aminoadipate adenylate. L-2-Aminoadipate + ATP <=> L-2-Aminoadipate adenylate + Diphosphate (R03098, EC 1.2.1.95). Catalysed by L-2-aminoadipate reductase: CONPUDRAFT_168209.
Step 7: L-2-Aminoadipate adenylate <=> alpha-Aminoadipoyl-S-acyl enzyme. L-2-Aminoadipate adenylate + Holo-Lys2 <=> alpha-Aminoadipoyl-S-acyl enzyme + AMP (R04863, EC 1.2.1.95). Catalysed by L-2-aminoadipate reductase: CONPUDRAFT_168209.
Step 8: alpha-Aminoadipoyl-S-acyl enzyme <=> L-2-Aminoadipate 6-semialdehyde. alpha-Aminoadipoyl-S-acyl enzyme + NADPH + H+ <=> L-2-Aminoadipate 6-semialdehyde + Holo-Lys2 + NADP+ (R04390, EC 1.2.1.95). Catalysed by L-2-aminoadipate reductase: CONPUDRAFT_168209.
Step 9: L-2-Aminoadipate 6-semialdehyde <=> N6-(L-1,3-Dicarboxypropyl)-L-lysine. N6-(L-1,3-Dicarboxypropyl)-L-lysine + NADP+ + H2O <=> L-Glutamate + L-2-Aminoadipate 6-semialdehyde + NADPH + H+ (R02315, EC 1.5.1.10). Catalysed by saccharopine dehydrogenase (NADP+, L-glutamate forming): CONPUDRAFT_168017; spermidine synthase / saccharopine dehydrogenase (NADP+, L-glutamate-forming): CONPUDRAFT_84267.
Step 10: N6-(L-1,3-Dicarboxypropyl)-L-lysine <=> L-Lysine. N6-(L-1,3-Dicarboxypropyl)-L-lysine + NAD+ + H2O <=> L-Lysine + 2-Oxoglutarate + NADH + H+ (R00715, EC 1.5.1.7). Catalysed by saccharopine dehydrogenase (NAD+, L-lysine forming): CONPUDRAFT_86509.

Reaction sequence 6
Step 1: alpha-D-Glucose <=> alpha-D-Glucose 6-phosphate. ATP + alpha-D-Glucose <=> ADP + alpha-D-Glucose 6-phosphate (R01786, EC 2.7.1.1). Catalysed by hexokinase: CONPUDRAFT_123456, CONPUDRAFT_82993, CONPUDRAFT_99077.
Step 2: alpha-D-Glucose 6-phosphate <=> D-Fructose 6-phosphate. Reaction R13199 (CONPUDRAFT_84514), as in step 9 of reaction sequence 3.
Step 3: D-Fructose 6-phosphate <=> D-Fructose 1,6-bisphosphate. ATP + D-Fructose 6-phosphate <=> ADP + D-Fructose 1,6-bisphosphate (R00756, EC 2.7.1.11). Catalysed by 6-phosphofructokinase 1: CONPUDRAFT_49993.
Step 4: D-Fructose 1,6-bisphosphate <=> Glycerone phosphate + D-Glyceraldehyde 3-phosphate (R01068, EC 4.1.2.13). Catalysed by fructose-bisphosphate aldolase, class I: CONPUDRAFT_104100; fructose-bisphosphate aldolase, class II: CONPUDRAFT_81573.
Step 5: Glycerone phosphate <=> D-Glyceraldehyde 3-phosphate. D-Glyceraldehyde 3-phosphate <=> Glycerone phosphate (R01015, EC 5.3.1.1). Catalysed by triosephosphate isomerase (TIM): CONPUDRAFT_65907.
Step 6: D-Glyceraldehyde 3-phosphate <=> 3-Phospho-D-glyceroyl phosphate. D-Glyceraldehyde 3-phosphate + Orthophosphate + NAD+ <=> 3-Phospho-D-glyceroyl phosphate + NADH + H+ (R01061, EC 1.2.1.12). Catalysed by glyceraldehyde 3-phosphate dehydrogenase (phosphorylating): CONPUDRAFT_76391.
Step 7: 3-Phospho-D-glyceroyl phosphate <=> 3-Phospho-D-glycerate. ATP + 3-Phospho-D-glycerate <=> ADP + 3-Phospho-D-glyceroyl phosphate (R01512, EC 2.7.2.3). Catalysed by phosphoglycerate kinase: CONPUDRAFT_79950.
Step 8: 3-Phospho-D-glycerate <=> 2-Phospho-D-glycerate. 2-Phospho-D-glycerate <=> 3-Phospho-D-glycerate (R01518, EC 5.4.2.12). Catalysed by 2,3-bisphosphoglycerate-independent phosphoglycerate mutase: CONPUDRAFT_96901.
Step 9: 2-Phospho-D-glycerate <=> Phosphoenolpyruvate. 2-Phospho-D-glycerate <=> Phosphoenolpyruvate + H2O (R00658, EC 4.2.1.11). Catalysed by enolase 1/2/3: CONPUDRAFT_44099.
Step 10: Phosphoenolpyruvate <=> Pyruvate. ATP + Pyruvate <=> ADP + Phosphoenolpyruvate (R00200, EC 2.7.1.40). Catalysed by pyruvate kinase: CONPUDRAFT_148866.

Reaction sequence 7
Step 1: ADP <=> dADP. dADP + Thioredoxin disulfide + H2O <=> Thioredoxin + ADP (R02017, EC 1.17.4.1). Catalysed by ribonucleoside-diphosphate reductase subunit M1: CONPUDRAFT_165419; ribonucleoside-diphosphate reductase subunit M2: CONPUDRAFT_54095.
Step 2: dADP <=> dATP. ATP + dADP <=> ADP + dATP (R01137, EC 2.7.4.6). Catalysed by nucleoside-diphosphate kinase: CONPUDRAFT_117975.
Step 3: New starting compound: GDP <=> dGDP. dGDP + Thioredoxin disulfide + H2O <=> GDP + Thioredoxin (R02019, EC 1.17.4.1). Catalysed by ribonucleoside-diphosphate reductase subunit M1: CONPUDRAFT_165419; ribonucleoside-diphosphate reductase subunit M2: CONPUDRAFT_54095.
Step 4: dGDP <=> dGTP. ATP + dGDP <=> ADP + dGTP (R01857, EC 2.7.4.6). Catalysed by nucleoside-diphosphate kinase: CONPUDRAFT_117975.
Step 5: New starting compound: CDP <=> dCDP. dCDP + Thioredoxin disulfide + H2O <=> Thioredoxin + CDP (R02024, EC 1.17.4.1). Catalysed by ribonucleoside-diphosphate reductase subunit M1: CONPUDRAFT_165419; ribonucleoside-diphosphate reductase subunit M2: CONPUDRAFT_54095.
Step 6: dCDP <=> dCTP. ATP + dCDP <=> ADP + dCTP (R02326, EC 2.7.4.6). Catalysed by nucleoside-diphosphate kinase: CONPUDRAFT_117975.
Step 7: New starting compound: UDP <=> dUDP. dUDP + Thioredoxin disulfide + H2O <=> Thioredoxin + UDP (R02018, EC 1.17.4.1). Catalysed by ribonucleoside-diphosphate reductase subunit M1: CONPUDRAFT_165419; ribonucleoside-diphosphate reductase subunit M2: CONPUDRAFT_54095.
Step 8: dUDP <=> dUTP. ATP + dUDP <=> ADP + dUTP (R02331, EC 2.7.4.6). Catalysed by nucleoside-diphosphate kinase: CONPUDRAFT_117975.

Reaction sequence 8
Step 1: Oxaloacetate + Acetyl-CoA <=> Citrate. Citrate + CoA <=> Acetyl-CoA + H2O + Oxaloacetate (R00351, EC 2.3.3.1, 2.3.3.5). Catalysed by citrate synthase: CONPUDRAFT_120102, CONPUDRAFT_79711.
Step 2: Citrate <=> Isocitrate. Citrate <=> cis-Aconitate + H2O (R01325, EC 4.2.1.3). Catalysed by aconitate hydratase: CONPUDRAFT_63911. Then: Isocitrate <=> cis-Aconitate + H2O (R01900, EC 4.2.1.3). Catalysed by aconitate hydratase: CONPUDRAFT_63911. Alternatively: Citrate <=> Isocitrate (R01324, EC 4.2.1.3). Catalysed by aconitate hydratase: CONPUDRAFT_63911.
Step 3: Isocitrate <=> 2-Oxoglutarate. Isocitrate + NADP+ <=> Oxalosuccinate + NADPH + H+ (R01899, EC 1.1.1.42). Catalysed by isocitrate dehydrogenase: CONPUDRAFT_83027. Then: Oxalosuccinate <=> 2-Oxoglutarate + CO2 (R00268, EC 1.1.1.42). Catalysed by isocitrate dehydrogenase: CONPUDRAFT_83027. Alternatively: Isocitrate + NADP+ <=> 2-Oxoglutarate + CO2 + NADPH + H+ (R00267, EC 1.1.1.42). Catalysed by isocitrate dehydrogenase: CONPUDRAFT_83027. Alternatively: Isocitrate + NAD+ <=> 2-Oxoglutarate + CO2 + NADH + H+ (R00709, EC 1.1.1.41). Catalysed by isocitrate dehydrogenase (NAD+): CONPUDRAFT_164768, CONPUDRAFT_89570.

Reaction sequence 9
Step 1: Oxaloacetate <=> Phosphoenolpyruvate. ATP + Oxaloacetate <=> ADP + Phosphoenolpyruvate + CO2 (R00341, EC 4.1.1.49). Catalysed by phosphoenolpyruvate carboxykinase (ATP): CONPUDRAFT_81043.
Step 2: Phosphoenolpyruvate <=> 2-Phospho-D-glycerate. Reaction R00658 (CONPUDRAFT_44099), as in step 9 of reaction sequence 6.
Step 3: 2-Phospho-D-glycerate <=> 3-Phospho-D-glycerate. Reaction R01518 (CONPUDRAFT_96901), as in step 8 of reaction sequence 6.
Step 4: 3-Phospho-D-glycerate <=> 3-Phospho-D-glyceroyl phosphate. Reaction R01512 (CONPUDRAFT_79950), as in step 7 of reaction sequence 6.
Step 5: 3-Phospho-D-glyceroyl phosphate <=> D-Glyceraldehyde 3-phosphate. Reaction R01061 (CONPUDRAFT_76391), as in step 6 of reaction sequence 6.
Step 6: D-Glyceraldehyde 3-phosphate <=> Glycerone phosphate. Reaction R01015 (CONPUDRAFT_65907), as in step 5 of reaction sequence 6.
Step 7: Glycerone phosphate + D-Glyceraldehyde 3-phosphate <=> D-Fructose 1,6-bisphosphate. Reaction R01068 (CONPUDRAFT_104100, CONPUDRAFT_81573), as in step 4 of reaction sequence 6.
Step 8: D-Fructose 1,6-bisphosphate <=> D-Fructose 6-phosphate. D-Fructose 1,6-bisphosphate + H2O <=> D-Fructose 6-phosphate + Orthophosphate (R00762, EC 3.1.3.11). Catalysed by fructose-1,6-bisphosphatase I: CONPUDRAFT_141870.

Reaction sequence 10
Step 1: Glycine <=> 5-Aminolevulinate. Succinyl-CoA + Glycine <=> 5-Aminolevulinate + CoA + CO2 (R00830, EC 2.3.1.37). Catalysed by 5-aminolevulinate synthase: CONPUDRAFT_165123.
Step 2: 5-Aminolevulinate <=> Porphobilinogen. 2 5-Aminolevulinate <=> Porphobilinogen + 2 H2O (R00036, EC 4.2.1.24). Catalysed by porphobilinogen synthase: CONPUDRAFT_81027.
Step 3: Porphobilinogen <=> Hydroxymethylbilane. 4 Porphobilinogen + H2O <=> Hydroxymethylbilane + 4 Ammonia (R00084, EC 2.5.1.61). Catalysed by hydroxymethylbilane synthase: CONPUDRAFT_133778.
Step 4: Hydroxymethylbilane <=> Uroporphyrinogen III. Hydroxymethylbilane <=> Uroporphyrinogen III + H2O (R03165, EC 4.2.1.75). Catalysed by uroporphyrinogen-III synthase: CONPUDRAFT_158015.
Step 5: Uroporphyrinogen III <=> Coproporphyrinogen III. Uroporphyrinogen III <=> Coproporphyrinogen III + 4 CO2 (R03197, EC 4.1.1.37). Catalysed by uroporphyrinogen decarboxylase: CONPUDRAFT_165094.
Step 6: Coproporphyrinogen III <=> Protoporphyrinogen IX. Coproporphyrinogen III + Oxygen <=> Protoporphyrinogen IX + 2 CO2 + 2 H2O (R03220, EC 1.3.3.3). Catalysed by coproporphyrinogen III oxidase: CONPUDRAFT_82420, CONPUDRAFT_99760.
Step 7: Protoporphyrinogen IX <=> Protoporphyrin. Protoporphyrinogen IX + 3 Oxygen <=> Protoporphyrin + 3 Hydrogen peroxide (R03222, EC 1.3.3.4). Catalysed by protoporphyrinogen/coproporphyrinogen III oxidase: CONPUDRAFT_138722.
Step 8: Protoporphyrin <=> Heme. Protoporphyrin + Fe2+ <=> Heme + 2 H+ (R00310, EC 4.98.1.1). Catalysed by protoporphyrin/coproporphyrin ferrochelatase: CONPUDRAFT_51964.

Reaction sequence 11
Step 1: Phosphoenolpyruvate + D-Erythrose 4-phosphate <=> 2-Dehydro-3-deoxy-D-arabino-heptonate 7-phosphate. Phosphoenolpyruvate + D-Erythrose 4-phosphate + H2O <=> 2-Dehydro-3-deoxy-D-arabino-heptonate 7-phosphate + Orthophosphate (R01826, EC 2.5.1.54). Catalysed by 3-deoxy-7-phosphoheptulonate synthase: CONPUDRAFT_55618, CONPUDRAFT_67271, CONPUDRAFT_84658.
Step 2: 2-Dehydro-3-deoxy-D-arabino-heptonate 7-phosphate <=> 3-Dehydroquinate. 2-Dehydro-3-deoxy-D-arabino-heptonate 7-phosphate <=> 3-Dehydroquinate + Orthophosphate (R03083, EC 4.2.3.4). Catalysed by pentafunctional AROM polypeptide: CONPUDRAFT_147016.
Step 3: 3-Dehydroquinate <=> 3-Dehydroshikimate. 3-Dehydroquinate <=> 3-Dehydroshikimate + H2O (R03084, EC 4.2.1.10). Catalysed by pentafunctional AROM polypeptide: CONPUDRAFT_147016.
Step 4: 3-Dehydroshikimate <=> Shikimate. Shikimate + NADP+ <=> 3-Dehydroshikimate + NADPH + H+ (R02413, EC 1.1.1.25). Catalysed by pentafunctional AROM polypeptide: CONPUDRAFT_147016.
Step 5: Shikimate <=> Shikimate 3-phosphate. ATP + Shikimate <=> ADP + Shikimate 3-phosphate (R02412, EC 2.7.1.71). Catalysed by pentafunctional AROM polypeptide: CONPUDRAFT_147016.
Step 6: Shikimate 3-phosphate <=> 5-O-(1-Carboxyvinyl)-3-phosphoshikimate. Phosphoenolpyruvate + Shikimate 3-phosphate <=> Orthophosphate + 5-O-(1-Carboxyvinyl)-3-phosphoshikimate (R03460, EC 2.5.1.19). Catalysed by pentafunctional AROM polypeptide: CONPUDRAFT_147016.
Step 7: 5-O-(1-Carboxyvinyl)-3-phosphoshikimate <=> Chorismate. 5-O-(1-Carboxyvinyl)-3-phosphoshikimate <=> Chorismate + Orthophosphate (R01714, EC 4.2.3.5). Catalysed by chorismate synthase: CONPUDRAFT_133769.

Reaction sequence 12
Step 1: L-Glutamine <=> Carbamoyl phosphate. 2 ATP + L-Glutamine + HCO3- + H2O <=> 2 ADP + Orthophosphate + L-Glutamate + Carbamoyl phosphate (R00575, EC 6.3.5.5). Catalysed by carbamoyl-phosphate synthase large subunit: CONPUDRAFT_57746; carbamoyl-phosphate synthase small subunit: CONPUDRAFT_53089; carbamoyl-phosphate synthase / aspartate carbamoyltransferase: CONPUDRAFT_109182.
Step 2: Carbamoyl phosphate <=> N-Carbamoyl-L-aspartate. Carbamoyl phosphate + L-Aspartate <=> Orthophosphate + N-Carbamoyl-L-aspartate (R01397, EC 2.1.3.2). Catalysed by carbamoyl-phosphate synthase / aspartate carbamoyltransferase: CONPUDRAFT_109182.
Step 3: N-Carbamoyl-L-aspartate <=> (S)-Dihydroorotate. (S)-Dihydroorotate + H2O <=> N-Carbamoyl-L-aspartate (R01993, EC 3.5.2.3). Catalysed by dihydroorotase: CONPUDRAFT_139600.
Step 4: (S)-Dihydroorotate <=> Orotate. (S)-Dihydroorotate + Fumarate <=> Orotate + Succinate (R01867, EC 1.3.98.1). Catalysed by dihydroorotate dehydrogenase (fumarate): CONPUDRAFT_148446. Alternatively: (S)-Dihydroorotate + Quinone <=> Orotate + Hydroquinone (R01868, EC 1.3.5.2). Catalysed by dihydroorotate dehydrogenase: CONPUDRAFT_138438.
Step 5: Orotate + 5-Phospho-alpha-D-ribose 1-diphosphate <=> Orotidine 5'-phosphate. Orotidine 5'-phosphate + Diphosphate <=> Orotate + 5-Phospho-alpha-D-ribose 1-diphosphate (R01870, EC 2.4.2.10). Catalysed by orotate phosphoribosyltransferase: CONPUDRAFT_85836.

The pathway described above: Metabolic pathways - Coniophora puteana
KEGG pathway cput01100
Class: Pathway map
